KBase model GCF_000024085.1: Peptidoglycan biosynthesis
Organism: Kangiella koreensis DSM 16069
7 reactions and 4 genes.
The model file names no subsystems; reactions are grouped by the subsystem or pathway that their identifiers have in BiGG, VMH, KEGG or MetaCyc, so a group may be only a fragment of its pathway.

- H2O + Bactoprenyl diphosphate -> Phosphate + 2 H+ + Undecaprenylphosphate in the cytosol. Undecaprenyl-diphosphate phosphohydrolase (EC 3.6.1.27), encoded by KKOR_RS10860.
- Undecaprenylphosphate + UDPMurAc(oyl-L-Ala-D-gamma-Glu-L-Lys-D-Ala-D-Ala) <-> UMP + MurAc(oyl-L-Ala-D-gamma-Glu-L-Lys-D-Ala-D-Ala)-diphospho- undecaprenol in the cytosol. UDPMurAc(oyl-L-Ala-D-gamma-Glu-L-Lys-D-Ala-D-Ala):undecaprenyl-phosphate phospho-N-acetylmuramoyl-pentapeptide-transferase (EC 2.7.8.13), encoded by KKOR_RS03450.
- Undecaprenylphosphate + UDP-N-acetylmuramoyl-L-alanyl-D-glutamyl-6-carboxy-L-lysyl-D-alanyl- D-alanine <-> UMP + Undecaprenyl-diphospho-N-acetylmuramoyl-L-alanyl-D-glutamyl-meso-2-6-diaminopimeloyl-D-alanyl-D-alanine in the cytosol. UDP-N-acetylmuramoyl-L-alanyl-gamma-D-glutamyl-meso-2,6-diaminopimeloyl-D-alanyl-D-alanine:undecaprenyl-phosphate phospho-N-acetylmuramoyl-pentapeptide-transferase (EC 2.7.8.13), encoded by KKOR_RS03450.
- UDP-N-acetylglucosamine + Undecaprenyl-diphospho-N-acetylmuramoyl-L-alanyl-D-glutamyl-meso-2-6-diaminopimeloyl-D-alanyl-D-alanine <-> UDP + Undecaprenyl-diphospho-N-acetylmuramoyl--N-acetylglucosamine-L-ala-D-glu-meso-2-6-diaminopimeloyl-D-ala-D-ala in the cytosol. UDP-N-acetyl-D-glucosamine:undecaprenyl-diphospho-N-acetylmuramoyl-L-alanyl-gamma-D-glutamyl-meso-2,6-diaminopimeloyl-D-alanyl-D-alanine 4-beta-N-acetylglucosaminlytransferase (EC 2.4.1.227), encoded by KKOR_RS03465.
- ATP + NH3 + Undecaprenyl-diphospho-N-acetylmuramoyl--N-acetylglucosamine-L-ala-D-glu-meso-2-6-diaminopimeloyl-D-ala-D-ala -> ADP + Phosphate + H+ + Undecaprenyl-diphospho-N-acetylmuramoyl-(N-acetylglucosamine)-L-alanyl-D-glutaminyl-meso-2,6-diaminopimeloyl-D-alanyl-D-alanine in the cytosol. Undecaprenyl-diphospho-N-acetylmuramoyl-(N-acetylglucosamine)- (EC 6.3.1.2), encoded by KKOR_RS11495.
- UDP-N-acetylglucosamine + MurAc(oyl-L-Ala-D-gamma-Glu-L-Lys-D-Ala-D-Ala)-diphospho- undecaprenol <-> UDP + Undecaprenyl-diphospho-N-acetylmuramoyl-(N-acetylglucosamine)-L-alanyl-gamma-D-glutamyl-L-lysyl-D-alanyl-D-alanine in the cytosol. UDP-N-acetyl-D-glucosamine:N-acetyl-alpha-D-muramyl(oyl-L-Ala-gamma-D-Glu-L-Lys-D-Ala-D-Ala)-diphosphoundecaprenol 4-beta-N-acetylglucosaminlytransferase (EC 2.4.1.227), encoded by KKOR_RS03465.
- ATP + NH3 + Undecaprenyl-diphospho-N-acetylmuramoyl-(N-acetylglucosamine)-L-alanyl-gamma-D-glutamyl-L-lysyl-D-alanyl-D-alanine -> ADP + Phosphate + H+ + Undecaprenyl-diphospho-N-acetylmuramoyl-(N-acetylglucosamine)-L-alanyl-D-isoglutaminyl-L-lysyl-D-alanyl-D-alanine in the cytosol. Undecaprenyl-diphospho-N-acetylmuramoyl-(N-acetylglucosamine)-L-alanyl-gamma-D-glutamyl-L-lysyl-D-alanyl-D-alanine:ammonia ligase (ADP-forming) (EC 6.3.5.-), encoded by KKOR_RS11495.

Genes: KKOR_RS03465, KKOR_RS03450, KKOR_RS11495, KKOR_RS10860